AGORA2 Parabacteroides merdae ATCC 43184: Vitamin B6 metabolism
Organism: Parabacteroides merdae ATCC 43184
14 reactions and 12 genes.
Reactions are grouped by the subsystem they have in other AGORA2 strains.

- D-Erythrose 4-phosphate + H2O + NAD+ <=> 4-Phospho-D-erythronate + 2 H+ + NADH in the cytoplasm. Erythrose 4-phosphate dehydrogenase (EC 1.2.1.72), encoded by 411477.4.3272.peg.
- 4-Phospho-D-erythronate + NAD+ <=> H+ + NADH + 2-Oxo-3-hydroxy-4-phosphobutanoate in the cytoplasm. Erythronate 4-phosphate (4per) dehydrogenase (EC 1.1.1.290), encoded by 411477.4.2747_3.peg or 411477.4.3369_4.peg.
- L-glutamate + 2-Oxo-3-hydroxy-4-phosphobutanoate <=> 2-Oxoglutarate + O-Phospho-4-hydroxy-L-threonine in the cytoplasm. O-Phospho-4-hydroxy-L-threonine:2-oxoglutarate aminotransferase (EC 2.6.1.52), encoded by 411477.4.3370.peg.
- H2O + O-Phospho-4-hydroxy-L-threonine => 4-Hydroxy-L-threonine + phosphate in the cytoplasm. 4-Hydroxy-L-threonine synthase (EC 4.2.3.1), encoded by 411477.4.peg.2814.
- 1-deoxy-D-xylulose 5-phosphate + NAD+ + O-Phospho-4-hydroxy-L-threonine => CO2 + 2 H2O + H+ + NADH + Pyridoxine 5-phosphate + phosphate in the cytoplasm. Pyridoxine 5-phosphate synthase (EC 2.6.99.2), encoded by 411477.4.peg.2840.
- O2 + Pyridoxine 5-phosphate => Hydrogen peroxide + Pyridoxal 5-phosphate in the cytoplasm. Pyridoxine 5-Phosphate Oxidase (EC 1.4.3.5), encoded by 411477.4.2351.peg.
- NAD+ + Pyridoxine 5-phosphate => H+ + NADH + Pyridoxal 5-phosphate in the cytoplasm. pyridoxine 5-phosphate oxidase (anaerboic (EC 1.4.3.5), encoded by 411477.4.peg.2351.
- NAD+ + O-Phospho-4-hydroxy-L-threonine <=> 2-Amino-3-oxo-4-phosphonooxybutyrate + H+ + NADH in the cytoplasm. NAD-dependent threonine 4-phosphate dehydrogenase (EC 1.1.1.262), encoded by 411477.4.1249_6.peg.
- 3-Amino-2-oxopropyl phosphate + 1-deoxy-D-xylulose 5-phosphate => 2 H2O + H+ + Pyridoxine 5-phosphate + phosphate in the cytoplasm. pyridoxine 5-phosphate synthase (EC 2.6.99.2), encoded by 411477.4.2840.peg.
- ATP + Pyridoxamine => ADP + H+ + Pyridoxamine 5-phosphate in the cytoplasm. Pyridoxamine Kinase (EC 2.7.1.35), encoded by 411477.4.peg.2316.
- H2O + O2 + Pyridoxamine 5-phosphate => Hydrogen peroxide + Ammonium + Pyridoxal 5-phosphate in the cytoplasm. Pyridoxamine 5-Phosphate Oxidase (EC 1.4.3.5), encoded by 411477.4.peg.2351.
- ATP + Pyridoxine => ADP + H+ + Pyridoxine 5-phosphate in the cytoplasm. Pyridoxine Kinase (EC 2.7.1.35), encoded by 411477.4.peg.2316.
- O2 + Pyridoxine => Hydrogen peroxide + Pyridoxal in the cytoplasm. Pyridoxine:Oxygen Oxidoreductase (Deaminating) irreversible, no gene assigned.
- ATP + Pyridoxal => ADP + H+ + Pyridoxal 5-phosphate in the cytoplasm. Pyridoxal Kinase (EC 2.7.1.35), encoded by 411477.4.2316_11.peg.

Genes: 411477.4.peg.2814, 411477.4.3272.peg, 411477.4.3370.peg, 411477.4.2351.peg, 411477.4.peg.2351, 411477.4.peg.2840, 411477.4.2840.peg, 411477.4.2747_3.peg, 411477.4.3369_4.peg, 411477.4.1249_6.peg, 411477.4.peg.2316, 411477.4.2316_11.peg